One subsystem of blankName (saracardoso/Metabolic_Models), a genome-scale metabolic model of Homo sapiens: 63 reactions and 50 genes.

reaction | equation | compartment | EC | gene rule | PMID
MAR00457 | ATP + glycerate => 3-phospho-D-glycerate + ADP + H+ | cytosol | 2.7.1.31 | GLYCTK | 16753811, 216417, 2537226, 6252205
MAR03839 | 3-phospho-D-glycerate + NAD+ <=> 3-phosphonooxypyruvate + H+ + NADH | cytosol | 1.1.1.95 | PHGDH or UBAC2 | 14645240
MAR03841 | 3-phosphonooxypyruvate + glutamate <=> 3-phosphoserine + AKG | cytosol | 2.6.1.52 | PSAT1 | 12633500, 6089514
MAR03843 | 3-phosphoserine + H2O => Pi + serine | cytosol | 3.1.3.3 | VPS29 or PSPH | 4307821 Closed in the default model.
MAR03845 | serine + THF => 5,10-methylene-THF + glycine + H2O | cytosol | 2.1.2.1 | SHMT1 | 10762066, 6821365, 8505317 Closed in the default model.
MAR03901 | glycine + SAM => H+ + SAH + sarcosine | cytosol | 2.1.1.20 | GNMT | 9597750
MAR04700 | formaldehyde + H+ + NADPH + sarcosine <=> dimethylglycine + H2O + NADP+ | cytosol | 1.5.8.4 | PDPR or DMGDH | -
MAR04582 | arginine + glycine => guanidinoacetate + ornithine | cytosol | 2.1.4.1 | GATM | 15465786, 9148748 Closed in the default model.
Formation of Hexanoyl-Glycine | glycine + hexanoyl-CoA => CoA + H+ + Hexanoyl-Glycine | cytosol | 2.3.1.13 | GLYAT | 500826, 8283379, 22133302, 8725270 Closed in the default model.
Formation of Suberyl-Glycine | glycine + Suberyl Coenzyme A => CoA + H+ + Suberyl-Glycine | cytosol | 2.3.1.13 | GLYAT | 2775902, 947635 Closed in the default model.
MAR03883 | serine => H+ + NH3 + pyruvate | cytosol | 4.3.1.17, 4.3.1.19 | SDS or SDSL or SRR | 4433562 Closed in the default model.
MAR04198 | pyruvate + serine => alanine + hydroxypyruvate | cytosol | 2.6.1.51 | AGXT | 10347152, 6469715
MAR04200 | serine => dehydroalanine + H2O | cytosol | 4.3.1.17, 4.3.1.19 | SDS or SDSL or SRR | 4433562
MAR03974 | dehydroalanine + H2O => H+ + NH3 + pyruvate | cytosol | 4.3.1.17, 4.3.1.19 | SDS or SDSL or SRR | 15618015, 4156834 Closed in the default model.
MAR00460 | ATP + glycerate => 3-phospho-D-glycerate + ADP + H+ | mitochondria | 2.7.1.31 | GLYCTK | 16753811, 216417, 2537226, 6252205
MAR03750 | CoA + H+ + isobutyrylglycine => glycine + isobutyryl-CoA | mitochondria | 2.3.1.13 | GLYAT or GLYATL2 or GLYATL1 | 3707752 Closed in the default model.
MAR03771 | CoA + H+ + isovalerylglycine <=> glycine + isovaleryl-CoA | mitochondria | 2.3.1.13 | GLYAT or GLYATL2 or GLYATL1 | 3707752
MAR03782 | 2-methylbutyryl-CoA + glycine => 2-methylbutyrylglycine + CoA + H+ | mitochondria | 2.3.1.13 | GLYAT or GLYATL2 or GLYATL1 | 3707752 Closed in the default model.
MAR03847 | CoA + L-2-amino-3-oxobutanoic acid <=> acetyl-CoA + glycine | mitochondria | 2.3.1.29 | GCAT | -
Acetylation of Glycine | acetyl-CoA + glycine => CoA + H+ + Acetyl-Glycine | mitochondria | - | - | 24816252
Acetylation of Threonine | acetyl-CoA + threonine => CoA + H+ + Acetyl-Threonine | mitochondria | - | - | 24816252 Closed in the default model.
Acetylation of Homoserine | acetyl-CoA + homoserine => CoA + H+ + Acetylhomoserine | mitochondria | - | - | 24816252 Closed in the default model.
MAR04742 | glycine + H+ + succinyl-CoA => 5-aminolevulinate + CO2 + CoA | mitochondria | 2.3.1.37 | ALAS1 or ALAS2 or CPNE7 | 7592562
MAR04792 | 5,10-methylene-THF + glycine + H2O => serine + THF | mitochondria | 2.1.2.1 | SHMT2 | 10762066, 6821365, 8505317 Closed in the default model.
MAR08434 | S-aminomethyldihydrolipoamide + THF => 5,10-methylene-THF + dihydrolipoamide + H+ + NH3 | mitochondria | 1.8.1.4, 2.1.2.10 | DLD and GCSH and AMT and GLDC | -
MAR06409 | H+ + lipoamide + NADH <=> dihydrolipoamide + NAD+ | mitochondria | 1.8.1.4, 2.1.2.10 | DLD and GCSH and AMT and GLDC | 2643922
MAR08436 | S-aminomethyldihydrolipoylprotein + THF => 5,10-methylene-THF + dihydrolipoylprotein + H+ + NH3 | mitochondria | 1.8.1.4, 2.1.2.10 | DLD and GCSH and AMT and GLDC | -
MAR08437 | H+ + lipoylprotein + NADH <=> dihydrolipoylprotein + NAD+ | mitochondria | 1.8.1.4, 2.1.2.10 | DLD and GCSH and AMT and GLDC | -
MAR08433 | glycine + H+ + lipoamide => CO2 + S-aminomethyldihydrolipoamide | mitochondria | 1.8.1.4, 2.1.2.10 | DLD and GCSH and AMT and GLDC | -
MAR08435 | glycine + H+ + lipoylprotein => CO2 + S-aminomethyldihydrolipoylprotein | mitochondria | 1.4.4.2 | DLD and GCSH and AMT and GLDC | -
Formation of Propionyl-Glycine | glycine + propanoyl-CoA => CoA + H+ + Propionyl-Glycine | mitochondria | 2.3.1.13 | GLYAT | - Closed in the default model.
Formation of Tiglylglycine | glycine + tiglyl-CoA => CoA + H+ + Tiglyl Glycine | mitochondria | 2.3.1.13 | GLYAT | - Closed in the default model.
MAR03770 | 3-methylcrotonyl-CoA + FADH2 <=> FAD + isovaleryl-CoA | mitochondria | 1.3.8.5 | ACADSB | -
MAR03752 | FADH2 + methacrylyl-CoA <=> FAD + isobutyryl-CoA | mitochondria | 1.3.8.5 | ACADSB | -
MAR03772 | 3-methylcrotonoylglycine + CoA + H+ => 3-methylcrotonyl-CoA + glycine | mitochondria | 2.3.1.13 | GLYAT or GLYATL2 or GLYATL1 | 657530, 11406611 Closed in the default model.
MAR03784 | 2-methylbutyryl-CoA + FAD <=> FADH2 + tiglyl-CoA | mitochondria | 1.3.8.5 | ACADSB | -
MAR03849 | H2O + O2 + sarcosine => formaldehyde + glycine + H2O2 | peroxisome | 1.5.3.1, 1.5.99.1 | SARDH or PIPOX | - Closed in the default model.
MAR04789 | glycine + H2O + O2 => glyoxalate + H+ + H2O2 + NH3 | peroxisome | 1.4.3.3 | DAO | -
MAR04791 | alanine + glyoxalate => glycine + pyruvate | peroxisome | 2.6.1.44 | AGXT | - Closed in the default model.
MAR04467 | pyruvate + serine => alanine + hydroxypyruvate | peroxisome | 2.6.1.51 | AGXT | - Closed in the default model.
MAR03852 | aminoacetone + H2O + O2 => H+ + H2O2 + methylglyoxal + NH3 | cytosol | 1.4.3.21 | AOC3 | - Closed in the default model.
MAR03856 | H+ + methylglyoxal + NADH => D-lactaldehyde + NAD+ | cytosol | 1.1.1.79, 1.1.1.81 | GRHPR | - Closed in the default model.
MAR03860 | H+ + L-2-amino-3-oxobutanoic acid => aminoacetone + CO2 | mitochondria | - | - | -
MAR03939 | 2-amino-3-oxoadipate + CoA => glycine + succinyl-CoA | mitochondria | 2.3.1.37 | ALAS1 or ALAS2 or CPNE7 | 7592562 Closed in the default model.
MAR04199 | H2O + N-acetyl-L-alanine => acetate + alanine | cytosol | 3.5.1.14 | ABHD14A-ACY1 or ACY1 | 9518469 Closed in the default model.
MAR04584 | ATP + creatine <=> ADP + creatine-phosphate + H+ | cytosol | 2.7.3.2 | CKM or CKMT2 or CKB or CKMT1A or CKMT1B | -
MAR04696 | choline + NAD+ => betaine_aldehyde + H+ + NADH | cytosol | 1.1.99.1 | CHDH | -
MAR04697 | betaine_aldehyde + H2O + NAD+ => betaine + 2 H+ + NADH | cytosol | 1.2.1.8 | ALDH7A1 | 10505788, 7646513 Closed in the default model.
MAR04699 | betaine + homocysteine => dimethylglycine + methionine | cytosol | 2.1.1.5 | BHMT2 or BHMT | - Closed in the default model.
MAR04698 | betaine_aldehyde + H2O + NADP+ => betaine + 2 H+ + NADPH | cytosol | 1.2.1.8 | ALDH7A1 | 10505788, 7646513
MAR04788 | alanine + glyoxalate => glycine + pyruvate | mitochondria | 2.6.1.44 | AGXT2 or AGXT | - Closed in the default model.
MAR08439 | dimethylglycine + FAD + H2O => FADH2 + formaldehyde + sarcosine | mitochondria | 1.5.8.4 | DMGDH | - Closed in the default model.
MAR08441 | choline + FAD => betaine_aldehyde + FADH2 | mitochondria | 1.1.99.1 | CHDH | - Closed in the default model.
MAR08440 | betaine_aldehyde + H2O + NAD+ => betaine + 2 H+ + NADH | mitochondria | 1.2.1.8 | ALDH7A1 | - Closed in the default model.
MAR09718 | ATP + homoserine => ADP + H+ + O-phospho-L-homoserine | cytosol | 2.7.1.39 | - | -
MAR09486 | H2O + O-phospho-L-homoserine => Pi + threonine | cytosol | 4.2.3.1 | THNSL1 | -
MAR04284 | threonine => acetaldehyde + glycine | cytosol | - | - | - Closed in the default model.
MAR04348 | threonine => 2-oxobutyrate + H+ + NH3 | cytosol | 4.3.1.19 | SDS or SDSL | - Closed in the default model.
MAR08442 | 2-oxobutyrate + CoA + NAD+ => CO2 + NADH + propanoyl-CoA | cytosol | 1.2.7.2 | - | - Closed in the default model.
MAR05392 | 6 ATP + 6 glutamate + THF => 6 ADP + 6 H+ + 6 Pi + THF-hexaglutamate | cytosol | 6.3.2.17 | FPGS | 16859665, 2645826, 2695555, 7027025, 7142207
MAR05393 | 6 H2O + THF-hexaglutamate => 6 glutamate + THF | cytosol | 3.4.19.9 | GGH | 12909365, 16859665
MAR07702 | glyoxalate + H+ + NADPH => glycolate + NADP+ | cytosol | 1.1.1.79, 1.1.1.81 | GRHPR | - Closed in the default model.
MAR07703 | glycolate + O2 => glyoxalate + H2O2 | cytosol | 1.1.3.15 | HAO1 or HAO2 | - Closed in the default model.

Subsystem: Glycine, serine and threonine metabolism